One carbon pool by folate in Chlamydomonas reinhardtii
Subsystem of model_alt (HerbertYao/algal-pcFBA), a genome-scale metabolic model of Chlamydomonas reinhardtii. It holds 15 reactions and 12 genes.

1. 5,10-Methylenetetrahydrofolate:dUMP C-methyltransferase (MDUMT)
   dUMP + 5,10-Methylenetetrahydrofolate + 4.2735 enzyme_MDUMT <-> 7,8-Dihydrofolate + dTMP + 4.2735 enzyme_MDUMT_rev  (cytosol)
   Genes: Cre17.g715900.t1.2 [Cre17.g715900]

2. Dihydrofolate reductase (NAD+) (DHFR2i), EC 1.5.1.3
   7,8-Dihydrofolate + H+ + NADH + 4.2735 enzyme_DHFR2i -> NAD+ + 5,6,7,8-Tetrahydrofolate + 4.2735 enzyme_DHFR2i_rev  (cytosol)
   Genes: Cre17.g715900.t1.2 [Cre17.g715900]

3. Dihydrofolate reductase (NADP+) (DHFRi)
   7,8-Dihydrofolate + H+ + NADPH + 4.2735 enzyme_DHFRi -> NADP+ + 5,6,7,8-Tetrahydrofolate + 4.2735 enzyme_DHFRi_rev  (cytosol)
   Genes: Cre17.g715900.t1.2 [Cre17.g715900]

4. 5,10-methylenetetrahydrofolate:NADP+ oxidoreductase (MTHFOR_nadp)
   H+ + 5,10-Methylenetetrahydrofolate + NADP+ + 4.2735 enzyme_MTHFOR_nadp <-> 5,10-Methenyltetrahydrofolate + NADPH + 4.2735 enzyme_MTHFOR_nadp_rev  (cytosol)
   Genes: Cre17.g698450.t1.2 [Cre17.g698450]

5. 5-Formiminotetrahydrofolate ammonia-lyase (cyclizing) (FTAL), EC 4.3.1.4
   5,10-Methenyltetrahydrofolate + Ammonium + 4.2735 enzyme_FTAL -> 5-Formiminotetrahydrofolate + 3 H+ + 4.2735 enzyme_FTAL_rev  (cytosol)
   Genes: Cre06.g267000.t1.1 [Cre06.g267000]

6. Folate reductase (FOLR2), EC 1.5.1.3
   Folate + H+ + NADPH + 4.2735 enzyme_FOLR2 -> 7,8-Dihydrofolate + NADP+ + 4.2735 enzyme_FOLR2_rev  (cytosol)
   Genes: Cre17.g715900.t1.2 [Cre17.g715900]

7. 5-Formyltetrahydrofolate cyclo-ligase (ADP-forming) (FTCL), EC 6.3.3.2
   5-Formyltetrahydrofolate [mitochondria] + ATP [mitochondria] + H+ [mitochondria] + 4.2735 enzyme_FTCL [cytosol] -> ADP [mitochondria] + 5,10-Methenyltetrahydrofolate [mitochondria] + Phosphate [mitochondria] + 4.2735 enzyme_FTCL_rev [cytosol]
   Genes: Cre09.g403293.t1.1 [Cre09.g403293]

8. 10-formyltetrahydrofolate:NADP+ oxidoreductase (FTHFO)
   10-Formyltetrahydrofolate + H2O + NADP+ + 4.2735 enzyme_FTHFO -> CO2 + H+ + NADPH + 5,6,7,8-Tetrahydrofolate + 4.2735 enzyme_FTHFO_rev  (cytosol)
   Genes: Cre12.g500150.t1.1 [Cre12.g500150]

9. 5,10-Methenyltetrahydrofolate aminomethyltransferase (MTAM), EC 2.1.2.10
   5-Formyltetrahydrofolate [mitochondria] + 2 H+ [mitochondria] + 4.2735 enzyme_MTAM [cytosol] -> H2O [mitochondria] + 5,10-Methenyltetrahydrofolate [mitochondria] + 4.2735 enzyme_MTAM_rev [cytosol]
   Genes: Cre10.g459000.t1.1 [Cre10.g459000] and (Cre12.g552850.t1.1 [Cre12.g552850] or Cre03.g193750.t1.1 [Cre03.g193750])

10. 10-Formyltetrahydrofolate:5'-phosphoribosylglycinamide formyltransferase, mitochondria (FPGFTm), EC 2.1.2.2
   10-Formyltetrahydrofolate [mitochondria] + N1-(5-Phospho-D-ribosyl)glycinamide [mitochondria] + 4.2735 enzyme_FPGFTm [cytosol] <-> N2-Formyl-N1-(5-phospho-D-ribosyl)glycinamide [mitochondria] + H+ [mitochondria] + 5,6,7,8-Tetrahydrofolate [mitochondria] + 4.2735 enzyme_FPGFTm_rev [cytosol]
   Genes: Cre12.g550700.t1.2 [Cre12.g550700] or Cre07.g318750.t1.2 [Cre07.g318750]

11. N2-Formyl-N1-(5-phospho-D-ribosyl)glycinamide formyltransferase, mitochondria (FGFTm), EC 2.1.2.2
   N2-Formyl-N1-(5-phospho-D-ribosyl)glycinamide [mitochondria] + 3 H+ [mitochondria] + 5,6,7,8-Tetrahydrofolate [mitochondria] + 4.2735 enzyme_FGFTm [cytosol] -> N1-(5-Phospho-D-ribosyl)glycinamide [mitochondria] + H2O [mitochondria] + 5,10-Methenyltetrahydrofolate [mitochondria] + 4.2735 enzyme_FGFTm_rev [cytosol]
   Genes: Cre12.g550700.t1.2 [Cre12.g550700] or Cre07.g318750.t1.2 [Cre07.g318750]

12. 5-Methyltetrahydrofolate:L-homocysteine S-methyltransferase (METSm), EC 2.1.1.13
   5-Methyltetrahydrofolate [mitochondria] + L-Homocysteine [mitochondria] + 4.2735 enzyme_METSm [cytosol] <-> L-Methionine [mitochondria] + 5,6,7,8-Tetrahydrofolate [mitochondria] + 4.2735 enzyme_METSm_rev [cytosol]
   Genes: Cre06.g250902.t1.1 [Cre06.g250902]

13. 5,10-Methenyltetrahydrofolate aminomethyltransferase (ammonia-forming) (MTAM_nh4), EC 2.1.2.10
   S-Aminomethyldihydrolipoylprotein [mitochondria] + H+ [mitochondria] + 5,6,7,8-Tetrahydrofolate [mitochondria] + 4.2735 enzyme_MTAM_nh4 [cytosol] <-> Dihydrolipolprotein [mitochondria] + 5,10-Methylenetetrahydrofolate [mitochondria] + Ammonium [mitochondria] + 4.2735 enzyme_MTAM_nh4_rev [cytosol]
   Genes: Cre10.g459000.t1.1 [Cre10.g459000] and (Cre12.g552850.t1.1 [Cre12.g552850] or Cre03.g193750.t1.1 [Cre03.g193750])

14. 5-methyltetrahydrofolate:NAD+ oxidoreductase (MTHFO), EC 1.5.1.20
   H+ [mitochondria] + 5,10-Methylenetetrahydrofolate [mitochondria] + NADH [mitochondria] + 4.2735 enzyme_MTHFO [cytosol] -> 5-Methyltetrahydrofolate [mitochondria] + NAD+ [mitochondria] + 4.2735 enzyme_MTHFO_rev [cytosol]
   Genes: Cre10.g433600.t1.2 [Cre10.g433600]

15. 5-methyltetrahydrofolate:NADP+ oxidoreductase (MTHFO_nadp), EC 1.5.1.20
   H+ [mitochondria] + 5,10-Methylenetetrahydrofolate [mitochondria] + NADPH [mitochondria] + 4.2735 enzyme_MTHFO_nadp [cytosol] -> 5-Methyltetrahydrofolate [mitochondria] + NADP+ [mitochondria] + 4.2735 enzyme_MTHFO_nadp_rev [cytosol]
   Genes: Cre10.g433600.t1.2 [Cre10.g433600]